One subsystem of AGORA2 Escherichia coli KTE73, a genome-scale metabolic model of Escherichia coli KTE73, version 2.01: 19 reactions and 25 genes.

- L-aspartate + H2O + O2 => Hydrogen peroxide + Ammonium + Oxaloacetate in the cytosol. L-aspartate oxidase (EC 1.4.3.16), encoded by A1UI_RS02030 or WP_001094484.1. MetaNetX MNXR81763.
- L-aspartate + Fumarate => H+ + Iminoaspartate + Succinate in the cytosol. L-aspartate oxidase (EC 1.4.3.16), no gene assigned.
- Dihydroxyacetone phosphate + Iminoaspartate => 2 H2O + phosphate + quinolinate(2-) in the cytosol. quinolinate synthase (EC 4.1.99.-), encoded by 1182680.3.776.peg. MetaNetX MNXR84092.
- 2 H+ + 5-Phospho-alpha-D-ribose 1-diphosphate + quinolinate(2-) => CO2 + Nicotinate D-ribonucleotide + Diphosphate in the cytosol. Nicotinate-Nucleotide Diphosphorylase (Carboxylating) (EC 2.4.2.19), encoded by 1182680.3.4930.peg. Rhea 12736; KEGG R03348; MetaNetX MNXR101980.
- ATP + H+ + Nicotinate D-ribonucleotide => Deamino-NAD+ + Diphosphate in the cytosol. Nicotinate-Nucleotide Adenylyltransferase (EC 2.7.7.1, 2.7.7.18), encoded by 1182680.3.678_4.peg. Rhea 22863; KEGG R03005; MetaNetX MNXR101978.
- ATP + Deamino-NAD+ + Ammonium => AMP + H+ + NAD+ + Diphosphate in the cytosol. NAD synthase (nh3) (EC 6.3.1.5, 6.3.5.1), encoded by 1182680.3.1928.peg. Rhea 21191; KEGG R00189; MetaNetX MNXR101897.
- ATP + Deamino-NAD+ + L-glutamine + H2O => AMP + L-glutamate + H+ + NAD+ + Diphosphate in the cytosol. NAD Synthase (Glutamine-Hydrolysing) (EC 6.3.5.1), encoded by WP_016242303.1. Rhea 24387; KEGG R00257; MetaNetX MNXR97678.
- 5,6-Dimethylbenzimidazole + Nicotinate D-ribonucleotide => N1-(5-Phospho-alpha-D-ribosyl)-5,6-dimethylbenzimidazole + H+ + Nicotinate in the cytosol. Nicotinate-nucleotide dimethylbenzimidazole phosphoribosyltransferase (EC 2.4.2.21), encoded by A1UI_RS04635 or WP_001193794.1. MetaNetX MNXR3837.
- H+ + Nicotinate + 5-Phospho-alpha-D-ribose 1-diphosphate => Nicotinate D-ribonucleotide + Diphosphate in the cytosol. NAPRTase (EC 2.4.2.11), encoded by WP_001297200.1 or A1UI_RS10095. MetaNetX MNXR101910.
- H2O + Nicotinate D-ribonucleotide => Nicotinate D-ribonucleoside + phosphate in the cytosol. Nicotinate D-Ribonucleotide Phosphohydrolase (EC 3.1.3.-, 3.1.3.5), encoded by A1UI_RS12345. Rhea 30938; KEGG R03346; MetaNetX MNXR102027.
- H+ + Nicotinate + alpha-D-Ribose 1-phosphate <=> Nicotinate D-ribonucleoside + phosphate in the cytosol. nucleotide phosphatase (EC 2.4.2.1), encoded by A1UI_RS15330 or WP_000224877.1. MetaNetX MNXR3856.
- L-aspartate + O2 => Hydrogen peroxide + H+ + Iminoaspartate in the cytosol. L-aspartate oxidase (EC 1.4.3.16), encoded by 1182680.3.2786.peg. MetaNetX MNXR81767.
- ATP + NAD+ => ADP + H+ + NADP+ in the cytosol. NAD Kinase (EC 2.7.1.23), encoded by A1UI_RS01855. Rhea 18632; KEGG R00104; MetaNetX MNXR101882.
- dTTP + NAD+ => dTDP + H+ + NADP+ in the cytosol. NAD kinase (dTTP) (EC 2.7.1.23), encoded by A1UI_RS01855. MetaNetX MNXR94325.
- ATP + H+ + NMN => NAD+ + Diphosphate in the cytosol. nicotinamide-nucleotide adenylyltransferase (EC 2.7.7.1, 2.7.7.18), encoded by A1UI_RS15300 or A1UI_RS11715. Rhea 21363; KEGG R00137; MetaNetX MNXR95841.
- ADP + H+ + NMN => ATP + N-Ribosylnicotinamide in the cytosol. NMN phosphatase (EC 3.1.3.2), encoded by A1UI_RS15300 or A1UI_RS15140. MetaNetX MNXR4644.
- phosphate + N-Ribosylnicotinamide <=> H+ + Nicotinamide + alpha-D-Ribose 1-phosphate in the cytosol. Purine-Nucleoside Phosphorylase (EC 2.4.2.-, 2.4.2.1), encoded by A1UI_RS15330 or WP_000224877.1. KEGG R02294; MetaNetX MNXR103048.
- H2O + Nicotinamide => Nicotinate + Ammonium in the cytosol. nicotinamidase (EC 3.5.1.19), encoded by A1UI_RS05800. MetaNetX MNXR83458.
- NAD+ + NADPH <=> NADH + NADP+ in the cytosol. NAD(P) transhydrogenase (B-specific) (EC 1.6.1.1), encoded by (WP_001120810.1 or A1UI_RS17545) or A1UI_RS06620 or (A1UI_RS06625 or WP_000014036.1). MetaNetX MNXR3771.

Subsystem: NAD metabolism